Limosilactobacillus_ingluviei_MAG_01_testmultiplegenomes (TheMEMOLab/SalmonMicrobialGenomeAtlas_SMGA): Terpenoid backbone biosynthesis
Organism: Limosilactobacillus ingluviei
9 reactions and 6 genes.
The model file names no subsystems; reactions are grouped by the subsystem or pathway that their identifiers have in BiGG, VMH, KEGG or MetaCyc, so a group may be only a fragment of its pathway.

reaction | equation | compartment | EC | gene rule | PMID
R_rxn01501: Mevalonate NADP plus oxidoreductase CoA acylating | 2 H+ + 2 NADPH + Hydroxymethylglutaryl CoA -> 2 NADP+ + CoA + mev_R | cytosol | 1.1.1.34 | Limosilactobacillus_ingluviei_MAG_01__testmultiplegenomes.RAST.CDS.30 | -
R_rxn01607: ATP R mevalonate 5 phosphotransferase | ATP + mev_R -> H+ + ADP + R 5 Phosphomevalonate | cytosol | 2.7.1.36 | Limosilactobacillus_ingluviei_MAG_01__testmultiplegenomes.RAST.CDS.189 | -
R_rxn02322: ATP R 5 phosphomevalonate phosphotransferase | ATP + H+ + R 5 Phosphomevalonate -> ADP + R 5 Diphosphomevalonate | cytosol | 2.7.4.2 | Limosilactobacillus_ingluviei_MAG_01__testmultiplegenomes.RAST.CDS.186 | -
R_rxn00829: ATP R 5 diphosphomevalonate carboxy lyase adding ATP isopentenyl diphosphate forming | ATP + R 5 Diphosphomevalonate -> ADP + Phosphate + CO2 + Isopentenyl diphosphate | cytosol | 4.1.1.33 | Limosilactobacillus_ingluviei_MAG_01__testmultiplegenomes.RAST.CDS.187 | -
R_rxn00830: Isopentenyl diphosphate delta3 delta2 isomerase | Isopentenyl diphosphate <-> Dimethylallyl diphosphate | cytosol | 5.3.3.2 | Limosilactobacillus_ingluviei_MAG_01__testmultiplegenomes.RAST.CDS.185 | -
R_rxn01213: GPPSYN RXN | Isopentenyl diphosphate + Dimethylallyl diphosphate -> H+ + Diphosphate + Geranyl diphosphate | cytosol | 2.5.1.1 | unknown gene | -
R_rxn01466: Geranyl diphosphate isopentenyl diphosphate geranyltrans transferase | Isopentenyl diphosphate + Geranyl diphosphate -> H+ + Diphosphate + Farnesyl diphosphate | cytosol | 2.5.1.10 | Limosilactobacillus_ingluviei_MAG_01__testmultiplegenomes.RAST.CDS.800 | -
R_rxn16108: 2E 6E farnesyl diphosphate isopentenyl diphosphate farnesyltranstransferase adding 4 isopentenyl units | 4 Isopentenyl diphosphate + Farnesyl diphosphate -> 4 H+ + 4 Diphosphate + All-trans-Heptaprenyl diphosphate | cytosol | 2.5.1.30 | unknown gene | -
R_rxn04308: 2E 6E farnesyl diphosphate isopentenyl diphosphate cistransferase adding 8 isopentenyl units | 7 Isopentenyl diphosphate + Trans,trans,cis-Geranylgeranyl diphosphate -> 7 H+ + 7 Diphosphate + Undecaprenyl diphosphate | cytosol | 2.5.1.31 | unknown gene | -